bin_9_metaspades (gzampieri/coco_paper): Fatty acid synthesis
Organism: an organism or community that the file does not name
11 reactions and 2 genes.
The model file names no subsystems; reactions are grouped by the subsystem or pathway that their identifiers have in BiGG, VMH, KEGG or MetaCyc, so a group may be only a fragment of its pathway.

- Acetoacetyl-ACP + 11 H+ + 3 Malonyl-[acyl-carrier protein] + 8 Nicotinamide adenine dinucleotide phosphate - reduced => 3 Acyl carrier protein + 3 CO2 + Decanoyl-ACP (n-C10:0ACP) + 4 H2O + 8 Nicotinamide adenine dinucleotide phosphate in the cytosol. Fatty acid biosynthesis (n-C10:0), encoded by bin_9_metaspades__20_33.
- Decanoyl-ACP (n-C10:0ACP) + 3 H+ + Malonyl-[acyl-carrier protein] + 2 Nicotinamide adenine dinucleotide phosphate - reduced => Acyl carrier protein + CO2 + Dodecanoyl-ACP (n-C12:0ACP) + H2O + 2 Nicotinamide adenine dinucleotide phosphate in the cytosol. Fatty acid biosynthesis (n-C12:0), encoded by bin_9_metaspades__20_33.
- Dodecanoyl-ACP (n-C12:0ACP) + 3 H+ + Malonyl-[acyl-carrier protein] + 2 Nicotinamide adenine dinucleotide phosphate - reduced => Acyl carrier protein + CO2 + H2O + Myristoyl-ACP (n-C14:0ACP) + 2 Nicotinamide adenine dinucleotide phosphate in the cytosol. Fatty acid biosynthesis (n-C14:0), encoded by bin_9_metaspades__20_33.
- 3 H+ + Malonyl-[acyl-carrier protein] + Myristoyl-ACP (n-C14:0ACP) + 2 Nicotinamide adenine dinucleotide phosphate - reduced => Acyl carrier protein + CO2 + H2O + 2 Nicotinamide adenine dinucleotide phosphate + Palmitoyl-ACP (n-C16:0ACP) in the cytosol. Fatty acid biosynthesis (n-C16:0), encoded by bin_9_metaspades__20_33.
- 3 H+ + Malonyl-[acyl-carrier protein] + 2 Nicotinamide adenine dinucleotide phosphate - reduced + Palmitoyl-ACP (n-C16:0ACP) => Acyl carrier protein + CO2 + H2O + 2 Nicotinamide adenine dinucleotide phosphate + Octadecanoyl-ACP (n-C18:0ACP) in the cytosol. Fatty acid biosynthesis (n-C18:0), encoded by bin_9_metaspades__20_33.
- 2 H+ + Malonyl-[acyl-carrier protein] + Nicotinamide adenine dinucleotide phosphate - reduced + Palmitoyl-ACP (n-C16:0ACP) => Acyl carrier protein + CO2 + H2O + Nicotinamide adenine dinucleotide phosphate + Cis-octadec-11-enoyl-[acyl-carrier protein] (n-C18:1) in the cytosol. Fatty acid biosynthesis (n-C18:1), encoded by bin_9_metaspades__20_33.
- 2 H+ + Malonyl-[acyl-carrier protein] + Myristoyl-ACP (n-C14:0ACP) + Nicotinamide adenine dinucleotide phosphate - reduced => Acyl carrier protein + CO2 + H2O + Cis-hexadec-9-enoyl-[acyl-carrier protein] (n-C16:1) + Nicotinamide adenine dinucleotide phosphate in the cytosol. Fatty acid biosynthesis (n-C16:1), encoded by bin_9_metaspades__20_33.
- Dodecanoyl-ACP (n-C12:0ACP) + 2 H+ + Malonyl-[acyl-carrier protein] + Nicotinamide adenine dinucleotide phosphate - reduced => Acyl carrier protein + CO2 + H2O + Nicotinamide adenine dinucleotide phosphate + Cis-tetradec-7-enoyl-[acyl-carrier protein] (n-C14:1) in the cytosol. Fatty acid biosynthesis (n-C14:1), encoded by bin_9_metaspades__20_33.
- Acetyl-CoA + 23 H+ + 8 Malonyl-CoA + 16 Nicotinamide adenine dinucleotide phosphate - reduced => 8 CO2 + 9 Coenzyme A + 7 H2O + 16 Nicotinamide adenine dinucleotide phosphate + Octadecanoate (n-C18:0) in the cytosol. B-ketoacyl synthetase (octadecanoate) (EC 2.3.1.41), encoded by bin_9_metaspades__2_86.
- Acetyl-CoA + 22 H+ + 8 Malonyl-CoA + 15 Nicotinamide adenine dinucleotide phosphate - reduced => 8 CO2 + 9 Coenzyme A + 7 H2O + 15 Nicotinamide adenine dinucleotide phosphate + Octadecenoate (n-C18:1) in the cytosol. B-ketoacyl synthetase (n-C18:1), encoded by bin_9_metaspades__2_86.
- Acetyl-CoA + 19 H+ + 7 Malonyl-CoA + 13 Nicotinamide adenine dinucleotide phosphate - reduced => 7 CO2 + 8 Coenzyme A + 6 H2O + Hexadecenoate (n-C16:1) + 13 Nicotinamide adenine dinucleotide phosphate in the cytosol. B-ketoacyl synthetase (n-C16:1), encoded by bin_9_metaspades__2_86.

Genes: bin_9_metaspades__20_33, bin_9_metaspades__2_86